Lactobacillus parabuchneri strain IPLA 11150 (Tjmoutinho/Lactobacillus): Pentose and glucuronate interconversions
Organism: Lentilactobacillus parabuchneri
14 reactions and 22 genes.
The model file names no subsystems; reactions are grouped by the subsystem or pathway that their identifiers have in BiGG, VMH, KEGG or MetaCyc, so a group may be only a fragment of its pathway.

reaction | equation | compartment | EC | gene rule | PMID
ATP:D-ribulose 5-phosphotransferase | ATP + D-Ribulose <=> ADP + H+ + D-Ribulose5-phosphate | cytosol | 2.7.1.16, 2.7.1.47 | 152331_._12_._peg_._1678 or 152331_._12_._peg_._1035 | -
D-xylose aldose-ketose-isomerase | Xylose <=> D-Lyxulose | cytosol | 5.3.1.5 | 152331_._12_._peg_._2358 | -
ATP:D-xylulose 5-phosphotransferase | ATP + D-Lyxulose <=> ADP + H+ + D-Xylulose5-phosphate | cytosol | 2.7.1.17 | 152331_._12_._peg_._1725 | -
L-ribulose-5-phosphate 4-epimerase | L-ribulose-5-phosphate <=> D-Xylulose5-phosphate | cytosol | 5.1.3.4 | 152331_._12_._peg_._1677 | -
UTP:alpha-D-glucose-1-phosphate uridylyltransferase | UTP + Glucose-1-phosphate <=> PPi + UDP-glucose | cytosol | 2.7.7.9 | 152331_._12_._peg_._134 | -
D-Galacturonate aldose-ketose-isomerase | D-Galacturonate <=> D-Tagaturonate | cytosol | 5.3.1.12 | 152331_._12_._peg_._2161 or 152331_._12_._peg_._891 | -
D-Mannonate:NAD+ 5-oxidoreductase | NAD + D-Mannonate <=> NADH + H+ + D-Fructuronate | cytosol | 1.1.1.57 | 152331_._12_._peg_._890 | -
D-glucuronate aldose-ketose-isomerase | Glucuronate <=> D-Fructuronate | cytosol | 5.3.1.12 | 152331_._12_._peg_._2161 or 152331_._12_._peg_._891 | -
L-Arabitol:NADP+ 1-oxidoreductase | NADP + L-Lyxitol <=> NADPH + H+ + L-Arabinose | cytosol | 1.1.1.21 | 152331_._12_._peg_._1039 or 152331_._12_._peg_._1049 or 152331_._12_._peg_._1685 or 152331_._12_._peg_._901 | -
L-Arabinose aldose-ketose-isomerase | L-Arabinose <=> L-Ribulose | cytosol | 5.3.1.4 | 152331_._12_._peg_._899 | -
ATP:L-ribulose 5-phosphotransferase | ATP + L-Ribulose <=> ADP + H+ + L-ribulose-5-phosphate | cytosol | 2.7.1.16 | 152331_._12_._peg_._1678 | -
D-mannonate hydro-lyase | D-Mannonate => H2O + 2-keto-3-deoxygluconate | cytosol | 4.2.1.8 | 152331_._12_._peg_._1429 or 152331_._12_._peg_._2668 | -
2-Dehydro-3-deoxy-D-gluconate:NAD+ 5-oxidoreductase | NAD + 2-keto-3-deoxygluconate <=> NADH + H+ + 2,5-Diketo-3-deoxy-D-gluconate | cytosol | 1.1.1.125, 1.1.1.127 | (152331_._12_._peg_._2046 or 152331_._12_._peg_._2157 or 152331_._12_._peg_._2172) or (152331_._12_._peg_._2046 or 152331_._12_._peg_._2157 or 152331_._12_._peg_._2172) | -
L-xylulose 1-phosphate glycolaldehyde-lyase (glycerone-phosphate-forming) | L-Xylulose 1-phosphate <=> Glycerone-phosphate + Glycolaldehyde | cytosol | 4.1.2.19 | 152331_._12_._peg_._1410 or 152331_._12_._peg_._1955 or 152331_._12_._peg_._1956 | -